Streptomycin biosynthesis in Staphylococcus aureus 08BA02176
Subsystem of Path2Models BMID000000142372, a genome-scale metabolic model of Staphylococcus aureus 08BA02176. It holds 3 reactions and 3 genes.
The model assigns no subsystems; reactions are grouped by the KEGG pathway of their KEGG reaction, so a group may be only a fragment of its pathway. Arrows are two-way because the pipeline did not curate directions.

- H(+) + beta-D-glucose 6-phosphate(2-) + ADP <=> ATP + D-glucopyranose in the intracellular. ATP:D-glucose 6-phosphotransferase (EC 2.7.1.1, 2.7.1.2), encoded by C248_1590. KEGG R00299.
- H2O + 1D-myo-inositol 3-phosphate(2-) <=> myo-inositol + phosphate in the intracellular. 1D-myo-Inositol 3-phosphate phosphohydrolase (EC 3.1.3.25), encoded by C248_1134. KEGG R01187.
- beta-D-glucose 6-phosphate(2-) <=> alpha-D-glucose 1-phosphate(2-) in the intracellular. alpha-D-Glucose 1-phosphate 1,6-phosphomutase (EC 5.4.2.2, 5.4.2.5), encoded by C248_2548. KEGG R08639.

Genes: C248_1590, C248_1134, C248_2548